One subsystem of AGORA2 Streptococcus agalactiae CCUG 44077, a genome-scale metabolic model of Streptococcus agalactiae CCUG 44077, version 2.01: 16 reactions and 24 genes.

- ATP + Erythritol <-> ADP + D-Erythritol 4-phosphate in the cytosol. ATP:erythritol 4-phosphotransferase, encoded by SAG0070_RS118510 or glpK [WP_000093527.1].
- beta-D-fructofuranose 2,6-bisphosphate(4-) + Water -> D-Fructose 6-phosphate + hydrogenphosphate in the cytosol. Fructose-2, 6-Bisphosphate 2-Phosphatase (EC 3.1.3.46), encoded by SAG0070_RS118050.
- ADP + D-Fructose 6-phosphate <-> AMP + D-Fructose 1,6-bisphosphate + proton in the cytosol. ADP:D-fructose-6-phosphate 1-phosphotransferase, encoded by SAG0070_RS113740 or WP_000065863.1.
- D-Fructose 6-phosphate + ITP(3-) <-> D-Fructose 1,6-bisphosphate + proton + IDP(3-) in the cytosol. ITP:D-fructose-6-phosphate 1-phosphotransferase, encoded by SAG0070_RS119235.
- D-Fructose 6-phosphate + hydrogenphosphate -> Acetyl phosphate + D-Erythrose 4-phosphate + Water in the cytosol. D-Fructose-6-phosphate D-erythrose-4-phosphate-lyase (EC 4.1.2.22), encoded by SAG0070_RS116105.
- D-Mannose 6-phosphate <-> D-Fructose 6-phosphate in the cytosol. Mannose-6-Phosphate Isomerase (EC 5.3.1.8), encoded by WP_001294263.1 or SAG0070_RS120485 or SAG0070_RS120315.
- D-Fructose 6-phosphate + UTP -> D-Fructose 1,6-bisphosphate + proton + UDP in the cytosol. UTP:D-Fructose-6-Phosphate 1-Phosphotransferase, encoded by SAG0070_RS119235.
- ATP + L-fucose -> ADP + L-Fucose 1-phosphate + proton in the cytosol. Fucokinase (EC 2.7.1.52), encoded by SAG0070_RS118120 or WP_000640758.1.
- L-Rhamnulose 1-phosphate <-> Dihydroxyacetone phosphate + (S)-lactaldehyde in the cytosol. Rhamnulose-1-phosphate aldolase (EC 4.1.2.19), encoded by SAG0070_RS116105.
- D-Fructose 1-phosphate <-> Dihydroxyacetone phosphate + D-Glyceraldehyde in the cytosol. D-Fructose 1-Phosphate D-Glyceraldehyde-3-Phosphate-Lyase (EC 4.1.2.13), encoded by SAG0070_RS113780.
- ATP + D-Glyceraldehyde -> ADP + Glyceraldehyde 3-phosphate + proton in the cytosol. Triokinase (EC 2.7.1.28), encoded by WP_000869908.1 or SAG0070_RS114165 or SAG0070_RS112035 or SAG0070_RS0111305.
- Water + Nicotinamide adenine dinucleotide + Salicylaldehyde <-> 2 proton + Nicotinamide adenine dinucleotide - reduced + Salicylic acid, o-Hydroxybenzoic acid in the cytosol. salicylaldehyde:NAD+ oxidoreductase, encoded by SAG0070_RS114065 or WP_000542448.1.
- D-glucose <-> D-Fructose in the cytosol. xylose isomerase (EC 5.3.1.5), encoded by QOR44_RS02235 [WP_000148892.1] or SAG0070_RS118875.
- ATP + D-Fructose -> ADP + D-Fructose 6-phosphate + proton in the cytosol. Hexokinase (D-Fructose:ATP) (EC 2.7.1.1, 2.7.1.4), encoded by scrK [WP_000164274.1] or SAG0070_RS120490.
- ATP + D-Fructose -> ADP + D-Fructose 1-phosphate + proton in the cytosol. Ketohexokinase (EC 2.7.1.3), encoded by SAG0070_RS112650.
- D-Tagatose 6-phosphate + UTP <-> proton + D-Tagatose 1,6-biphosphate + UDP in the cytosol. UTP:D-Tagatose 6-phosphate 1-phosphotransferase, encoded by SAG0070_RS119235.

Subsystem: Fructose and mannose metabolism